PWY-8188 in an organism or community that the file does not name
Subsystem of gapseq_com (YunliEricHsieh/IMIC), a genome-scale metabolic model of an organism or community that the file does not name. It holds 4 reactions and 2 genes.
The model file names no subsystems; reactions are grouped by the subsystem or pathway that their identifiers have in BiGG, VMH, KEGG or MetaCyc, so a group may be only a fragment of its pathway.

1. L-Alanine:2-oxoglutarate aminotransferase
   L-Alanine-c0 + 2-Oxoglutarate-c0 -> Pyruvate-c0 + L-Glutamate-c0  (c 8)

2. L-Alanine:2-oxoglutarate aminotransferase
   Pyruvate-c0 + L-Glutamate-c0 -> L-Alanine-c0 + 2-Oxoglutarate-c0  (c 8)
   Genes: HLX50_05370

3. (R)-Lactate:NAD+ oxidoreductase
   H+-c0 + NADH-c0 + Pyruvate-c0 -> D-Lactate-c0 + NAD-c0  (c 8)
   Genes: HLX50_22355

4. (R)-Lactate:NAD+ oxidoreductase
   D-Lactate-c0 + NAD-c0 -> H+-c0 + NADH-c0 + Pyruvate-c0  (c 8)

Genes: HLX50_05370, HLX50_22355